Pathway: Folate transport and metabolism - Variovorax sp. PAMC26660
KEGG pathway vaz04981
Organism: Variovorax sp. PAMC26660 (Prokaryotes > Bacteria > Betaproteobacteria > Variovorax)
Genes are placed on KEGG's reference pathway by orthology. The organism may not use every step.
Only part of this genome's gene assignments is listed here.
Class: Organismal Systems > Digestive system

[Genes]
H7F35_22235: dihydrofolate reductase [K00287; EC 1.5.1.3]
H7F35_12990: 5-methyltetrahydrofolate--homocysteine methyltransferase [K00548; EC 2.1.1.13]
metH (H7F35_13020): methionine synthase [K00548; EC 2.1.1.13]
H7F35_22240: thymidylate synthase [K00560; EC 2.1.1.45]
H7F35_33540: glycine hydroxymethyltransferase [K00600; EC 2.1.2.1]
H7F35_17270: 5-formyltetrahydrofolate cyclo-ligase [K01934; EC 6.3.3.2]
